One subsystem of filtered-Reactions.tbl (DriesClose/Validation-PaRMMoSaHN), a genome-scale metabolic model of an organism or community that the file does not name: 7 reactions and 7 genes.

- NH3 + Chorismate => Pyruvate + H+ + H2O + Anthranilate in the cytosol. chorismate pyruvate-lyase (amino-accepting; anthranilate-forming) (EC 4.1.3.27), encoded by NOEMGP_16625 and NOEMGP_16630. KEGG R00985; MetaNetX MNXR95844.
- PRPP + Anthranilate => H+ + PPi + N-5-phosphoribosyl-anthranilate in the cytosol. N-(5-Phospho-D-ribosyl)anthranilate:pyrophosphate phosphoribosyl-transferase (EC 2.4.2.18), encoded by NOEMGP_16620. KEGG R01073; MetaNetX MNXR95842.
- N-5-phosphoribosyl-anthranilate <=> 1-(2-carboxyphenylamino)-1-deoxyribulose 5-phosphate in the cytosol. N-(5-Phospho-beta-D-ribosyl)anthranilate ketol-isomerase (EC 5.3.1.24), encoded by NOEMGP_16610. KEGG R03509; MetaNetX MNXR103156.
- L-Glutamine + Chorismate => Pyruvate + H+ + L-Glutamate + Anthranilate in the cytosol. Chorismate pyruvate-lyase (amino-accepting) (EC 4.1.3.27), encoded by NOEMGP_16625 and NOEMGP_16630. KEGG R00986; MetaNetX MNXR95843.
- Indoleglycerol phosphate <=> indol + Glyceraldehyde3-phosphate in the cytosol. (1S,2R)-1-C-(indol-3-yl)glycerol 3-phosphate D-glyceraldehyde-3-phosphate-lyase (EC 4.2.1.20), encoded by NOEMGP_16600 and (NOEMGP_16605 or NOEMGP_17630). KEGG R02340; MetaNetX MNXR99889.
- L-Serine + indol => H2O + L-Tryptophan in the cytosol. L-serine hydro-lyase (adding indole; L-tryptophan-forming) (EC 4.2.1.20), encoded by NOEMGP_16600 and (NOEMGP_16605 or NOEMGP_17630). KEGG R00674; MetaNetX MNXR104946.
- L-Serine + Indoleglycerol phosphate => H2O + L-Tryptophan + Glyceraldehyde3-phosphate in the cytosol. L-serine hydro-lyase [adding 1-C-(indol-3-yl)glycerol 3-phosphate; L-tryptophan and glyceraldehyde-3-phosphate-forming] (EC 4.2.1.20), encoded by NOEMGP_16600 and (NOEMGP_16605 or NOEMGP_17630). KEGG R02722; MetaNetX MNXR104343.

Subsystem: TRPSYN-PWY2